# Cardiolipin Biosynthesis CL(i-13:0/i-15:0/i-13:0/i-18:0) (SMP0058001, PW058926)

Organism: Homo sapiens
Category: Disease

## Summary
Cardiolipin (CL) is an important component of the inner mitochondrial membrane where it constitutes about 20% of the total lipid composition. It is essential for the optimal function of numerous enzymes that are involved in mitochondrial energy metabolism. (Wikipedia) Cardiolipin biosynthesis occurs mainly in the mitochondria, but there also exists an alternative synthesis route for CDP-diacylglycerol that takes place in the endoplasmic reticulum. This second route may supplement this pathway. All membrane-localized enzymes are coloured dark green in the image. First, dihydroxyacetone phosphate (or glycerone phosphate) from glycolysis is used by the cytosolic enzyme glycerol-3-phosphate dehydrogenase [NAD(+)] to synthesize sn-glycerol 3-phosphate. Second, the mitochondrial outer membrane enzyme glycerol-3-phosphate acyltransferase esterifies an acyl-group to the sn-1 position of sn-glycerol 3-phosphate to form 1-acyl-sn-glycerol 3-phosphate (lysophosphatidic acid or LPA). Third, the enzyme 1-acyl-sn-glycerol-3-phosphate acyltransferase converts LPA into phosphatidic acid (PA or 1,2-diacyl-sn-glycerol 3-phosphate) by esterifying an acyl-group to the sn-2 position of the glycerol backbone. PA is then transferred to the inner mitochondrial membrane to continue cardiolipin synthesis. Fourth, magnesium-dependent phosphatidate cytidylyltransferase catalyzes the conversion of PA into CDP-diacylglycerol. Fifth, CDP-diacylglycerol--glycerol-3-phosphate 3-phosphatidyltransferase synthesizes phosphatidylglycerophosphate (PGP). Sixth, phosphatidylglycerophosphatase and protein-tyrosine phosphatase dephosphorylates PGP to form phosphatidylglycerol (PG). Last, cardiolipin synthase catalyzes the synthesis of cardiolipin by transferring a phosphatidyl group from a second CDP-diacylglycerol to PG. It requires a divalent metal cation cofactor. Newly synthesized cardiolipins undergo remodeling, a process carried out by the enzyme tafazzin. A mutated tafazzin gene disrupts this post-synthetic remodeling and causes Barth syndrome (BTHS), an X-linked human disease (PMID: 16973164). BTHS patients seem to lack acyl specificity and consequently, many potential cardiolipin species can exist (PMID: 16226238).

## Reactions
1. NADH + Dihydroxyacetone phosphate + Hydrogen Ion => NAD + Glycerol 3-phosphate; catalyst: Glycerol-3-phosphate dehydrogenase [NAD(+)], cytoplasmic (GPD1)
2. Isotridecanoyl-CoA + Glycerol 3-phosphate => Coenzyme A + LPA(i-13:0/0:0); catalyst: Glycerol-3-phosphate acyltransferase 1, mitochondrial (GPAM)
3. LPA(i-13:0/0:0) + Isopentadecanoyl-CoA => Coenzyme A + PA(i-13:0/i-15:0); catalyst: 1-acyl-sn-glycerol-3-phosphate acyltransferase epsilon (AGPAT5)
4. PA(i-13:0/i-15:0) + Cytidine triphosphate => CDP-DG(i-13:0/i-15:0) + Pyrophosphate; catalyst: Phosphatidate cytidylyltransferase 2 (CDS2); EC 2.7.7.41
5. CDP-DG(i-13:0/i-15:0) + Glycerol 3-phosphate => Cytidine monophosphate + PGP(i-13:0/i-15:0); catalyst: CDP-diacylglycerol--glycerol-3-phosphate 3-phosphatidyltransferase, mitochondrial (PGS1); EC 2.7.8.5
6. Water + PGP(i-13:0/i-15:0) => PG(i-13:0/i-15:0) + Phosphate; catalyst: Phosphatidylglycerophosphatase and protein-tyrosine phosphatase 1 (PTPMT1)
7. PG(i-13:0/i-15:0) + CDP-DG(i-13:0/i-18:0) => Cytidine monophosphate + CL(i-13:0/i-15:0/i-13:0/i-18:0); catalyst: Cardiolipin synthase (CRLS1)

## Linked pathways
Glycolysis via Dihydroxyacetone phosphate

## Proteins
Phosphatidate cytidylyltransferase 2 (CDS2, O95674); Cardiolipin synthase (CRLS1, Q9UJA2); CDP-diacylglycerol--glycerol-3-phosphate 3-phosphatidyltransferase, mitochondrial (PGS1, Q32NB8); Glycerol-3-phosphate acyltransferase 1, mitochondrial (GPAM, Q9HCL2); Glycerol-3-phosphate dehydrogenase [NAD(+)], cytoplasmic (GPD1, P21695); Phosphatidylglycerophosphatase and protein-tyrosine phosphatase 1 (PTPMT1, Q8WUK0); 1-acyl-sn-glycerol-3-phosphate acyltransferase epsilon (AGPAT5, Q9NUQ2)

## Metabolites
CDP-DG(i-13:0/i-15:0); CDP-DG(i-13:0/i-18:0); CL(i-13:0/i-15:0/i-13:0/i-18:0); Coenzyme A; Cytidine monophosphate; Cytidine triphosphate; Dihydroxyacetone phosphate; Glycerol 3-phosphate; Hydrogen Ion; Isopentadecanoyl-CoA; Isotridecanoyl-CoA; LPA(i-13:0/0:0); NAD; NADH; PA(i-13:0/i-15:0); PG(i-13:0/i-15:0); PGP(i-13:0/i-15:0); Phosphate; Pyrophosphate; Water

## References
PMID 16678169, PMID 21173190, PMID 22409430, PMID 18238778, PMID 16460752, PMID 24549054, PMID 7772607, PMID 14702039, PMID 17974005